AGORA2 Klebsiella pneumoniae DMC0526: Miscellaneous
Organism: Klebsiella pneumoniae DMC0526
18 reactions and 44 genes.
Reactions are grouped by the subsystem they have in other AGORA2 strains.

reaction | equation | compartment | EC | gene rule | PMID
ADP:alpha-D-aldose-1-phosphate adenylyltransferase | ADP + beta-L-Aldose 1-phosphate ⇌ ADP-aldose + hydrogenphosphate | cytoplasm | - | WP_002915159.1 | -
Amide hydrolase | Amide + Water ⇌ R total + Ammonium | cytoplasm | - | HK54_RS18390 or HK54_RS21065 or WP_002883011.1 | -
cyclic 2,3-diphosphoglycerate synthase | 2,3-bisphosphonato-D-glycerate(5-) + ATP + proton ⇌ ADP + Cyclic 2,3-bisphospho-D-glycerate + hydrogenphosphate | cytoplasm | - | WP_002915113.1 or HK54_RS09815 | -
D-Glyceraldehyde 3-phosphate phosphatase | L-arginine + Glyceraldehyde 3-phosphate ⇌ proton + L-N2-(2-Carboxyethyl)arginine + hydrogenphosphate | cytoplasm | - | HK54_RS04140 or WP_002918382.1 | -
Carboxylic Acid Dissociation | Carbon dioxide + Water ⇌ proton + Bicarbonate | cytoplasm | 4.2.1.1 | HK54_RS00075 or WP_002907811.1 or HK54_RS06980 or WP_004152196.1 or HK54_RS22715 or WP_004152949.1 or WP_002888821.1 | -
Peptidylproline Cis-Trans-Isomerase | Peptidylproline-(Omega=0) ⇌ Peptidylproline-(Omega=180) | cytoplasm | 5.2.1.8 | WP_002891856.1 or WP_002920140.1 | -
Aminoacyl-tRNA Aminoacylhydrolase | N-Substituted-Aminoacyl-tRNA + Water → N-Substituted-Amino-Acid + tRNA | cytoplasm | 3.1.1.29 | HK54_RS14115 | -
Peptide-L-Aspartate, 2-Oxoglutarate:Oxygen Oxidoreductase (3-Hydroxylating) | Peptide-L-Aspartate + 2-Oxoglutarate + O2 → Peptide-3-Hydroxy-L-Aspartate + Carbon dioxide + Succinate | cytoplasm | 1.14.11.16 | WP_004188912.1 | -
GTP:5-Hydroxy-L-Lysine O-Phosphotransferase | GTP + erythro-5-hydroxy-L-lysinium(1+) ⇌ 5-phosphonooxy-L-lysine + GDP | cytoplasm | 2.7.1.81 | WP_002913833.1 | -
2-Oxo-acid carboxy-lyase | 2-Oxocarboxylate + proton ⇌ Aldehyde + Carbon dioxide | cytoplasm | - | HK54_RS10970 | -
primary_alcohol:NAD+ oxidoreductase | Primary alcohol + Nicotinamide adenine dinucleotide ⇌ Aldehyde + proton + Nicotinamide adenine dinucleotide - reduced | cytoplasm | - | WP_020314595.1 or WP_004151427.1 or HK54_RS05210 or HK54_RS08605 or WP_004151164.1 or WP_002904422.1 or WP_002901714.1 or WP_002886990.1 or HK54_RS06975 or WP_004151585.1 or HK54_RS00065 or WP_002901258.1 or HK54_RS20125 or HK54_RS02455 or HK54_RS11665 | -
alcohol:NAD+ oxidoreductase | 2-Hydroxymethylnaphthalene + Nicotinamide adenine dinucleotide ⇌ 2-Naphthaldehyde + proton + Nicotinamide adenine dinucleotide - reduced | cytoplasm | - | HK54_RS08605 or WP_004151164.1 or WP_020314595.1 or WP_004151427.1 or HK54_RS05210 or WP_002904422.1 or WP_004151585.1 or HK54_RS06975 or WP_002886990.1 or WP_002901714.1 or HK54_RS20125 or HK54_RS11665 or HK54_RS02455 or WP_002901258.1 or HK54_RS00065 | -
alcohol:NAD+ oxidoreductase | 1-Hydroxymethylnaphthalene + Nicotinamide adenine dinucleotide ⇌ 1-Naphthaldehyde + proton + Nicotinamide adenine dinucleotide - reduced | cytoplasm | - | WP_002904422.1 or HK54_RS05210 or WP_004151427.1 or WP_020314595.1 or WP_004151164.1 or HK54_RS08605 or HK54_RS00065 or WP_002901258.1 or HK54_RS11665 or HK54_RS02455 or HK54_RS20125 or WP_002886990.1 or WP_002901714.1 or WP_004151585.1 or HK54_RS06975 | -
Orthophosphoric-monoester phosphohydrolase (alkaline optimum) | Water + Phosphate monoester ⇌ proton + alcohol + hydrogenphosphate | cytoplasm | - | WP_004151530.1 or WP_002895889.1 | -
NAD+:peptide-diphthamide N-(ADP-D-ribosyl)transferase | Nicotinamide adenine dinucleotide + Peptide diphthamide ⇌ proton + Nicotinamide + Peptide N-(ADP-D-ribosyl)diphthamide | cytoplasm | - | HK54_RS16240 or WP_002887787.1 | -
[Acetyl-CoA carboxylase] phosphate phosphohydrolase | [Acetyl-CoA carboxylase] phosphate + Water ⇌ [Acetyl-CoA carboxylase] + proton + hydrogenphosphate | cytoplasm | - | WP_004152837.1 | -
Peroxidase (Multiple Substrates) | Hydrogen peroxide + methanol → formaldehyde + 2 Water | cytoplasm | 1.11.1.21, 1.11.1.6, 1.11.1.7 | HK54_RS02870 or HK54_RS24740 or HK54_RS02870 or WP_002898921.1 | -
Secondary_alcohol:NAD+ oxidoreductase | Secondary alcohol + Nicotinamide adenine dinucleotide ⇌ proton + Ketone + Nicotinamide adenine dinucleotide - reduced | cytoplasm | - | WP_004151427.1 or HK54_RS05210 or WP_020314595.1 or HK54_RS08605 or WP_004151164.1 or WP_002904422.1 or WP_002901714.1 or WP_002886990.1 or HK54_RS06975 or WP_004151585.1 or WP_002901258.1 or HK54_RS00065 or HK54_RS02455 or HK54_RS11665 or HK54_RS20125 | -

Genes: WP_002915159.1, HK54_RS18390, HK54_RS21065, WP_002883011.1, WP_002915113.1, HK54_RS09815, HK54_RS04140, WP_002918382.1, HK54_RS00075, WP_002907811.1, HK54_RS06980, WP_004152196.1, HK54_RS22715, WP_004152949.1, WP_002888821.1, WP_002891856.1, WP_002920140.1, HK54_RS14115, WP_004188912.1, WP_002913833.1, HK54_RS10970, HK54_RS08605, WP_004151164.1, WP_020314595.1, WP_004151427.1, HK54_RS05210, WP_002904422.1, WP_004151585.1, HK54_RS06975, WP_002886990.1, WP_002901714.1, HK54_RS20125, HK54_RS11665, HK54_RS02455, WP_002901258.1, HK54_RS00065, WP_004151530.1, WP_002895889.1, HK54_RS16240, WP_002887787.1, WP_004152837.1, HK54_RS02870, HK54_RS24740, WP_002898921.1